HS (PaulineGHG/aucomana): folate transformations I
Organism: an organism or community that the file does not name
9 reactions and 11 genes.

- a 5-methyltetrahydrofolate + NAD(P)+ ⇌ a 5,10-methylenetetrahydrofolate + NAD(P)H + H+ in the cytosol. 5,10-methylenetetrahydrofolate reductase, encoded by EcHS_A4175.
- glycine + a tetrahydrofolate + NAD+ ⇌ a 5,10-methylenetetrahydrofolate + ammonium + CO2 + NADH in the cytosol. glycine cleavage system H protein, encoded by (EcHS_A3062) or (EcHS_A3064) or (EcHS_A3063).
- L-serine + a tetrahydrofolate ⇌ a 5,10-methylenetetrahydrofolate + glycine + H2O in the cytosol. serine hydroxymethyltransferase, encoded by EcHS_A2704.
- a 5,10-methylenetetrahydrofolate + NADP+ ⇌ a 5,10-methenyltetrahydrofolate + NADPH in the cytosol. methylenetetrahydrofolate dehydrogenase/methenyltetrahydrofolate cyclohydrolase, encoded by EcHS_A0603.
- a 5,10-methenyltetrahydrofolate + H2O ⇌ an N10-formyltetrahydrofolate + H+ in the cytosol. methylenetetrahydrofolate dehydrogenase/methenyltetrahydrofolate cyclohydrolase, encoded by EcHS_A0603.
- an N10-formyltetrahydrofolate + H2O → a tetrahydrofolate + formate + H+ in the cytosol. formyltetrahydrofolate deformylase, encoded by EcHS_A1340.
- formate + ATP + a tetrahydrofolate → ADP + phosphate + an N10-formyltetrahydrofolate in the cytosol. Formate:tetrahydrofolate ligase (ADP-forming), encoded by EcHS_A2218.
- a (6S)-5-formyltetrahydrofolate + ATP → a 5,10-methenyltetrahydrofolate + ADP + phosphate in the cytosol. 5,10-methenyltetrahydrofolate synthetase, encoded by EcHS_A3070.
- L-homocysteine + a 5-methyltetrahydrofolate → L-methionine + a tetrahydrofolate in the cytosol. methionine synthase, encoded by (EcHS_A4255) or (EcHS_A4052).

Genes: EcHS_A4175, EcHS_A3070, EcHS_A2218, EcHS_A1340, EcHS_A3062, EcHS_A3064, EcHS_A3063, EcHS_A2704, EcHS_A4255, EcHS_A4052, EcHS_A0603